AGORA2 Bacillus cereus 172560W: genome-scale metabolic model of Bacillus cereus 172560W (version 2.01)
AGORA2 reconstructs the metabolism of human-associated microbes: drafts from KBase/ModelSEED refined with the DEMETER pipeline (Heinken et al. 2023, PMID 36658342).

The model has 1996 reactions, 1855 metabolites and 1811 genes. Metabolites by compartment: cytosol 1666, extracellular space 189.

Subsystems (reactions, genes):
- Exchange/demand reaction: 208, 135
- Glycerophospholipid metabolism: 199, 87
- Transport, extracellular: 195, 245
- Fatty acid synthesis: 127, 36
- Nucleotide interconversion: 80, 82
- Cell wall biosynthesis: 77, 61
- Arginine and proline metabolism: 49, 85
- Valine, leucine, and isoleucine metabolism: 46, 62
- Xenobiotics metabolism: 41, 52
- Methionine and cysteine metabolism: 38, 75
- Glycolysis/gluconeogenesis: 36, 61
- Flavonoid, isoflavonoid, and polyphenol metabolism: 35, 24
- Reactions with no subsystem: 30, 78
- Folate metabolism: 29, 42
- Ubiquinone and other terpenoid-quinone biosynthesis: 26, 14
- Citric acid cycle: 25, 29
- Pyruvate metabolism: 23, 50
- Glycine, serine, alanine, and threonine metabolism: 23, 37
- Pentose phosphate pathway: 22, 35
- Pyrimidine catabolism: 21, 31
- Starch and sucrose metabolism: 21, 21
- Pyrimidine synthesis: 21, 22
- Biotin metabolism: 20, 14
- Histidine metabolism: 20, 33
- Tryptophan metabolism: 20, 45
- Peptide metabolism: 19, 10
- Miscellaneous: 19, 54
- NAD metabolism: 18, 30
- Terpenoid backbone biosynthesis: 18, 21
- Thiamine metabolism: 17, 25
- Phenylalanine metabolism: 17, 37
- Lysine metabolism: 16, 36
- Propanoate metabolism: 16, 44
- Purine catabolism: 16, 34
- Glutamate metabolism: 16, 28
- Alanine and aspartate metabolism: 16, 35
- Fatty acid oxidation: 15, 28
- Fructose and mannose metabolism: 15, 31
- Glyoxylate and dicarboxylate metabolism: 13, 25
- Pentose and glucuronate interconversions: 13, 28
- Vitamin B12 metabolism: 13, 11
- Aminosugar metabolism: 13, 26
- Vitamin B2 metabolism: 13, 21
- CoA synthesis: 12, 15
- Butanoate metabolism: 12, 24
- Sulfur metabolism: 12, 30
- Tyrosine metabolism: 11, 41
- Purine synthesis: 11, 12
- Urea cycle: 10, 20
- Heme synthesis: 10, 16
- Beta-alanine metabolism: 9, 22
- Glutathione metabolism: 9, 15
- Aminobenzoate degradation: 8, 17
- Drug metabolism: 8, 8
- Vitamin B6 metabolism: 7, 10
- Nucleotide sugar metabolism: 7, 13
- Galactose metabolism: 7, 16
- Nitrogen metabolism: 6, 5
- Plant polysaccharide degradation: 5, 4
- Ascorbate and aldarate metabolism: 5, 9
- Tetrahydrobiopterin metabolism: 5, 8
- Cholesterol metabolism: 5, 9
- Unassigned: 5, 10
- Caffeine metabolism: 4, 1
- Nucleotide salvage pathway: 4, 7
- Phenylpropanoid biosynthesis: 4, 2
- Squalene and cholesterol synthesis: 4, 8
- Methane metabolism: 4, 4
- O-glycan degradation: 4, 1
- Vitamin A metabolism: 4, 10
- Selenoamino acid metabolism: 4, 17
- Inositol phosphate metabolism: 4, 2
- Benzoate degradation: 3, 3
- Zeatin biosynthesis: 3, 3
- Fluorobenzoate degradation: 3, 1
- Biosynthesis of 12-, 14- and 16-membered macrolides: 3, 2
- Steroid metabolism: 3, 4
- N-glycan degradation: 3, 3
- Sphingolipid metabolism: 3, 8
- Bile acid metabolism: 3, 28
- Geraniol degradation: 3, 8
- Lipopolysaccharide biosynthesis: 3, 4
- Bile acid synthesis: 3, 10
- Fatty acid biosynthesis: 3, 2
- Isoquinoline alkaloid biosynthesis: 3, 4
- ROS detoxification: 3, 22
- D-Arginine and D-ornithine metabolism: 2, 2
- Toluene degradation: 2, 3
- Carbon fixation pathways in prokaryotes: 2, 7
- Tropane, piperidine and pyridine alkaloid biosynthesis: 2, 2
- Atrazine degradation: 2, 4
- Oxidative phosphorylation: 2, 6
- tRNA Charging: 2, 3
- Biosynthesis of siderophore group nonribosomal peptides: 2, 13
- Taurine and hypotaurine metabolism: 2, 6
- Histone phosphorylation: 2, 6
- Limonene and pinene degradation: 2, 4
- Naphthalene degradation: 2, 4
- Others: 2, 4
- Glycine, serine and threonine metabolism: 1, 1
- Phosphonate and phosphinate metabolism: 1, 1
- Indole alkaloid biosynthesis: 1, 2
- C5-branched dibasic acid metabolism: 1, 1
- Nicotine degradation: 1, 1
- Glycosphingolipid metabolism: 1, 2
- Arachidonic acid metabolism: 1, 1
- Ubiquinone synthesis: 1, 1
- Primary amine metabolism: 1, 3
- Cyanoamino acid metabolism: 1, 4
- Aminophosphonate metabolism: 1, 2
- Lipoate metabolism: 1, 1
- Carbon fixation in photosynthetic organisms: 1, 1